# Microbial metabolism in diverse environments - Burkholderia anthina (part 1 of 2)
KEGG pathway bann01120
Organism: Burkholderia anthina (Prokaryotes > Bacteria > Betaproteobacteria > Burkholderia)
Projected from a reference pathway through KEGG orthologs, so not all of it need apply to this organism.
Only part of this genome's gene assignments is listed here.
Class: Pathway map

Pentose phosphate pathway (Pentose phosphate cycle) (module M00004, complete in this genome)
1) beta-D-Glucose 6-phosphate <=> D-Glucono-1,5-lactone 6-phosphate. beta-D-Glucose 6-phosphate + NADP+ <=> D-Glucono-1,5-lactone 6-phosphate + NADPH + H+ (R02736, EC 1.1.1.363, 1.1.1.49). Catalysed by glucose-6-phosphate 1-dehydrogenase: zwf (JFN94_04605), zwf (JFN94_17255). Alternatively: beta-D-Glucose 6-phosphate + NAD+ <=> D-Glucono-1,5-lactone 6-phosphate + NADH + H+ (R10907, EC 1.1.1.363). Catalysed by glucose-6-phosphate 1-dehydrogenase: zwf.
2) D-Glucono-1,5-lactone 6-phosphate <=> 6-Phospho-D-gluconate. D-Glucono-1,5-lactone 6-phosphate + H2O <=> 6-Phospho-D-gluconate (R02035, EC 3.1.1.31). Catalysed by 6-phosphogluconolactonase: pgl (JFN94_04600).
3) 6-Phospho-D-gluconate <=> D-Ribulose 5-phosphate. 6-Phospho-D-gluconate + NADP+ <=> D-Ribulose 5-phosphate + CO2 + NADPH + H+ (R01528, EC 1.1.1.44). Catalysed by 6-phosphogluconate dehydrogenase: gndA (JFN94_22255). Alternatively: 6-Phospho-D-gluconate + NAD+ <=> D-Ribulose 5-phosphate + CO2 + NADH + H+ (R10221, EC 1.1.1.343). Catalysed by 6-phosphogluconate dehydrogenase: gndA.
4) D-Ribulose 5-phosphate <=> D-Xylulose 5-phosphate (R01529, EC 5.1.3.1). Catalysed by ribulose-phosphate 3-epimerase: rpe (JFN94_02375).
5) From the product of step 3: D-Ribulose 5-phosphate <=> D-Ribose 5-phosphate. D-Ribose 5-phosphate <=> D-Ribulose 5-phosphate (R01056, EC 5.3.1.6). Catalysed by ribose 5-phosphate isomerase A: rpiA (JFN94_07890).
6) D-Ribose 5-phosphate + D-Xylulose 5-phosphate <=> Sedoheptulose 7-phosphate + D-Glyceraldehyde 3-phosphate. Sedoheptulose 7-phosphate + D-Glyceraldehyde 3-phosphate <=> D-Ribose 5-phosphate + D-Xylulose 5-phosphate (R01641, EC 2.2.1.1). Catalysed by transketolase: tkt (JFN94_02905).
7) Sedoheptulose 7-phosphate + D-Glyceraldehyde 3-phosphate <=> D-Erythrose 4-phosphate + D-Fructose 6-phosphate (R08575, EC 2.2.1.2). Catalysed by transaldolase: tal (JFN94_11995).
8) D-Erythrose 4-phosphate + D-Xylulose 5-phosphate <=> D-Fructose 6-phosphate + D-Glyceraldehyde 3-phosphate. D-Fructose 6-phosphate + D-Glyceraldehyde 3-phosphate <=> D-Erythrose 4-phosphate + D-Xylulose 5-phosphate (R01067, EC 2.2.1.1). Catalysed by transketolase: tkt.
9) D-Fructose 6-phosphate <=> alpha-D-Glucose 6-phosphate. alpha-D-Glucose 6-phosphate <=> D-Fructose 6-phosphate (R13199, EC 5.3.1.9). Catalysed by glucose-6-phosphate isomerase: pgi (JFN94_09645).
10) alpha-D-Glucose 6-phosphate <=> beta-D-Glucose 6-phosphate (R02739, EC 5.3.1.9). Catalysed by glucose-6-phosphate isomerase: pgi.

Trans-cinnamate degradation, trans-cinnamate => acetyl-CoA (module M00545, complete in this genome)
1) trans-Cinnamate <=> cis-3-(3-Carboxyethenyl)-3,5-cyclohexadiene-1,2-diol. trans-Cinnamate + Oxygen + NADH + H+ <=> cis-3-(3-Carboxyethenyl)-3,5-cyclohexadiene-1,2-diol + NAD+ (R06783, EC 1.14.12.19). Catalysed by 3-phenylpropionate/trans-cinnamate dioxygenase ferredoxin reductase component: JFN94_26740; 3-phenylpropionate/trans-cinnamate dioxygenase ferredoxin component: JFN94_13755.
2) cis-3-(3-Carboxyethenyl)-3,5-cyclohexadiene-1,2-diol <=> trans-2,3-Dihydroxycinnamate. cis-3-(3-Carboxyethenyl)-3,5-cyclohexadiene-1,2-diol + NAD+ <=> trans-2,3-Dihydroxycinnamate + NADH + H+ (R06785, EC 1.3.1.87). Catalysed by 2,3-dihydroxy-2,3-dihydrophenylpropionate dehydrogenase: hcaB (JFN94_26745).
3) From the substrate of step 1: trans-Cinnamate => trans-3-Hydroxycinnamate. Reaction R06781.
4) trans-3-Hydroxycinnamate <=> trans-2,3-Dihydroxycinnamate. Reaction R06787.
5) trans-2,3-Dihydroxycinnamate <=> 2-Hydroxy-6-ketononatrienedioate. trans-2,3-Dihydroxycinnamate + Oxygen <=> 2-Hydroxy-6-ketononatrienedioate (R06788, EC 1.13.11.16). Catalysed by 2,3-dihydroxyphenylpropionate 1,2-dioxygenase: JFN94_26795.
6) 2-Hydroxy-6-ketononatrienedioate <=> 2-Hydroxy-2,4-pentadienoate. Reaction R06789.
7) 2-Hydroxy-2,4-pentadienoate <=> 4-Hydroxy-2-oxopentanoate. 2-Hydroxy-2,4-pentadienoate + H2O <=> 4-Hydroxy-2-oxopentanoate (R02601, EC 4.2.1.80). Catalysed by 2-keto-4-pentenoate hydratase: JFN94_26790; 2-oxopent-4-enoate/cis-2-oxohex-4-enoate hydratase: dmpE (JFN94_19125), dmpE (JFN94_25650).
8) 4-Hydroxy-2-oxopentanoate <=> Acetaldehyde. Acetaldehyde + Pyruvate <=> 4-Hydroxy-2-oxopentanoate (R00750, EC 4.1.3.39). Catalysed by 4-hydroxy 2-oxovalerate aldolase: dmpG (JFN94_18715), dmpG (JFN94_26780); 4-hydroxy-2-oxovalerate/4-hydroxy-2-oxohexanoate aldolase: dmpG (JFN94_19135), dmpG (JFN94_25660).
9) Acetaldehyde <=> Acetyl-CoA. Acetaldehyde + CoA + NAD+ <=> Acetyl-CoA + NADH + H+ (R00228, EC 1.2.1.10). Catalysed by acetaldehyde/propanal dehydrogenase: JFN94_19130, JFN94_25655.

Nicotinate degradation, nicotinate => fumarate (module M00622, complete in this genome)
1) Nicotinate <=> 6-Hydroxynicotinate. Nicotinate + H2O + 2 Ferricytochrome <=> 6-Hydroxynicotinate + 2 Ferrocytochrome + 2 H+ (R09473, EC 1.17.2.1). Catalysed by nicotinate dehydrogenase subunit A: JFN94_22975; nicotinate dehydrogenase subunit B: JFN94_22945, JFN94_22980.
2) 6-Hydroxynicotinate <=> 2,5-Dihydroxypyridine. 6-Hydroxynicotinate + NADH + Oxygen + H+ <=> 2,5-Dihydroxypyridine + NAD+ + CO2 + H2O (R08764, EC 1.14.13.114). Catalysed by 6-hydroxynicotinate 3-monooxygenase: JFN94_22970.
3) 2,5-Dihydroxypyridine <=> N-Formylmaleamic acid. 2,5-Dihydroxypyridine + Oxygen <=> N-Formylmaleamic acid (R09125, EC 1.13.11.9). Catalysed by 2,5-dihydroxypyridine 5,6-dioxygenase: JFN94_22955, JFN94_25175.
4) N-Formylmaleamic acid <=> Maleamate. N-Formylmaleamic acid + H2O <=> Maleamate + Formate (R09126, EC 3.5.1.106). Catalysed by N-formylmaleamate deformylase: JFN94_22960, JFN94_25180.
5) Maleamate <=> Maleic acid. Maleic acid + Ammonia <=> Maleamate + H2O (R03540, EC 3.5.1.107). Catalysed by maleamate amidohydrolase: JFN94_22950, JFN94_25170.
6) Maleic acid <=> Fumarate (R01087, EC 5.2.1.1). Catalysed by maleate isomerase: JFN94_22965, JFN94_25185, JFN94_29225.

Methylcitrate cycle (module M00982, complete in this genome)
1) Oxaloacetate + Propanoyl-CoA <=> 2-Methylcitrate. 2-Methylcitrate + CoA <=> Propanoyl-CoA + Oxaloacetate + H2O (R00931, EC 2.3.3.5). Catalysed by 2-methylcitrate synthase: prpC (JFN94_17645).
2) 2-Methylcitrate <=> 2-Methyl-trans-aconitate. 2-Methylcitrate <=> 2-Methyl-trans-aconitate + H2O (R11263, EC 4.2.1.117). Catalysed by 2-methylcitrate dehydratase (2-methyl-trans-aconitate forming): acnD (JFN94_17640).
3) 2-Methyl-trans-aconitate <=> (Z)-But-2-ene-1,2,3-tricarboxylate (R11264, EC 5.3.3.-). Catalysed by 2-methylaconitate isomerase: prpF (JFN94_17635).
4) (Z)-But-2-ene-1,2,3-tricarboxylate <=> (2S,3R)-3-Hydroxybutane-1,2,3-tricarboxylate. (2S,3R)-3-Hydroxybutane-1,2,3-tricarboxylate <=> (Z)-But-2-ene-1,2,3-tricarboxylate + H2O (R04425, EC 4.2.1.99). Catalysed by aconitate hydratase A / 2-methylisocitrate dehydratase: acnA (JFN94_22385).
5) (2S,3R)-3-Hydroxybutane-1,2,3-tricarboxylate <=> Succinate. (2S,3R)-3-Hydroxybutane-1,2,3-tricarboxylate <=> Pyruvate + Succinate (R00409, EC 4.1.3.30). Catalysed by isocitrate/methylisocitrate lyase: aceA (JFN94_10315), JFN94_25495; methylisocitrate lyase: prpB (JFN94_17650).
6) Succinate <=> Fumarate. Quinone + Succinate <=> Hydroquinone + Fumarate (R02164, EC 1.3.5.1). Catalysed by succinate dehydrogenase iron-sulfur subunit: JFN94_22430; succinate dehydrogenase cytochrome b subunit: sdhC (JFN94_22415); succinate dehydrogenase membrane anchor subunit: sdhD (JFN94_22420).
7) Fumarate <=> (S)-Malate. (S)-Malate <=> Fumarate + H2O (R01082, EC 4.2.1.2). Catalysed by fumarate hydratase, class II: fumC (JFN94_05270).
8) (S)-Malate <=> Oxaloacetate. (S)-Malate + Quinone <=> Oxaloacetate + Hydroquinone (R00361, EC 1.1.5.4). Catalysed by malate dehydrogenase (quinone): mqo (JFN94_19170).

Benzoate degradation, cyclohexanecarboxylic acid =>pimeloyl-CoA (module M00540, complete in this genome)
1) Cyclohexane-1-carboxylate <=> Cyclohexane-1-carbonyl-CoA. Cyclohexane-1-carboxylate + CoA + ATP <=> Cyclohexane-1-carbonyl-CoA + AMP + Diphosphate (R05620, EC 6.2.1.-). Catalysed by cyclohexanecarboxylate-CoA ligase: aliA (JFN94_18820).
2) Cyclohexane-1-carbonyl-CoA <=> Cyclohex-1-ene-1-carbonyl-CoA. Cyclohexane-1-carbonyl-CoA + Acceptor <=> Cyclohex-1-ene-1-carbonyl-CoA + Reduced acceptor (R05619, EC 1.3.-.-). Catalysed by cyclohexanecarboxyl-CoA dehydrogenase: aliB (JFN94_18815).
3) Cyclohex-1-ene-1-carbonyl-CoA <=> 2-Hydroxycyclohexane-1-carbonyl-CoA. Cyclohex-1-ene-1-carbonyl-CoA + H2O <=> 2-Hydroxycyclohexane-1-carbonyl-CoA (R05600, EC 4.2.1.-). Catalysed by cyclohex-1-ene-1-carboxyl-CoA hydratase: JFN94_18825.
4) 2-Hydroxycyclohexane-1-carbonyl-CoA <=> 2-Oxocyclohexane-1-carbonyl-CoA. 2-Hydroxycyclohexane-1-carbonyl-CoA + NAD+ <=> 2-Oxocyclohexane-1-carbonyl-CoA + NADH + H+ (R05582, EC 1.1.1.-). Catalysed by 2-hydroxycyclohexanecarboxyl-CoA dehydrogenase: badH (JFN94_18805).
5) 2-Oxocyclohexane-1-carbonyl-CoA <=> Pimeloyl-CoA. 2-Oxocyclohexane-1-carbonyl-CoA + H2O <=> Pimeloyl-CoA (R05592, EC 3.1.2.-). Catalysed by 2-ketocyclohexanecarboxyl-CoA hydrolase: badI (JFN94_18810).

Catechol ortho-cleavage, catechol => 3-oxoadipate (module M00568, complete in this genome)
1) Catechol <=> cis,cis-Muconate. Catechol + Oxygen <=> cis,cis-Muconate (R00817, EC 1.13.11.1). Catalysed by catechol 1,2-dioxygenase: catA (JFN94_21540).
2) cis,cis-Muconate <=> (S)-5-Oxo-2,5-dihydrofuran-2-acetate. Reaction R06989.
3) (S)-5-Oxo-2,5-dihydrofuran-2-acetate <=> 2-Oxo-2,3-dihydrofuran-5-acetate (R06990, EC 5.3.3.4). Catalysed by muconolactone D-isomerase: catC (JFN94_21535).
4) 2-Oxo-2,3-dihydrofuran-5-acetate <=> 3-Oxoadipate. 2-Oxo-2,3-dihydrofuran-5-acetate + H2O <=> 3-Oxoadipate (R02991, EC 3.1.1.24). Catalysed by 3-oxoadipate enol-lactonase: pcaD (JFN94_18520).

Assimilatory sulfate reduction, sulfate => H2S (module M00176, complete in this genome)
1) Sulfate <=> Adenylyl sulfate. ATP + Sulfate <=> Diphosphate + Adenylyl sulfate (R00529, EC 2.7.7.4). Catalysed by bifunctional enzyme CysN/CysC: cysN (JFN94_11160); sulfate adenylyltransferase subunit 2: cysD (JFN94_11155), cysD (JFN94_12725).
2) Adenylyl sulfate <=> 3'-Phosphoadenylyl sulfate. ATP + Adenylyl sulfate <=> ADP + 3'-Phosphoadenylyl sulfate (R00509, EC 2.7.1.25). Catalysed by adenylylsulfate kinase: cysC (JFN94_11040); bifunctional enzyme CysN/CysC: cysN.
3) 3'-Phosphoadenylyl sulfate <=> Sulfite. Reaction R02021.
4) Sulfite <=> Hydrogen sulfide. Reaction R00858 or R00859.

Catechol meta-cleavage, catechol => acetyl-CoA / 4-methylcatechol => propanoyl-CoA (module M00569, partly present)
1) Catechol <=> 2-Hydroxymuconate semialdehyde. Reaction R00816.
2) 2-Hydroxymuconate semialdehyde <=> 2-Hydroxymuconate. 2-Hydroxymuconate semialdehyde + NAD+ + H2O <=> 2-Hydroxymuconate + NADH + H+ (R02762, EC 1.2.1.85). Catalysed by aminomuconate-semialdehyde/2-hydroxymuconate-6-semialdehyde dehydrogenase: JFN94_19120.
3) 2-Hydroxymuconate <=> gamma-Oxalocrotonate (R03966, EC 5.3.2.6). Catalysed by 4-oxalocrotonate tautomerase: JFN94_19145, JFN94_22030, JFN94_27285.
4) gamma-Oxalocrotonate <=> 2-Hydroxy-2,4-pentadienoate. gamma-Oxalocrotonate <=> 2-Hydroxy-2,4-pentadienoate + CO2 (R02602, EC 4.1.1.77). Catalysed by 2-oxo-3-hexenedioate decarboxylase: dmpH (JFN94_19140).
5) 2-Hydroxy-2,4-pentadienoate <=> 4-Hydroxy-2-oxopentanoate. Reaction R02601 (JFN94_26790, dmpE), as in step 7 of module M00545.
6) 4-Hydroxy-2-oxopentanoate <=> Pyruvate + Acetaldehyde. Reaction R00750 (dmpG), as in step 8 of module M00545.
7) Acetaldehyde <=> Acetyl-CoA. Reaction R00228 (JFN94_19130, JFN94_25655), as in step 9 of module M00545.
8) New starting compound: 4-Methylcatechol <=> 2-Hydroxy-5-methyl-cis,cis-muconic semialdehyde. Reaction R05295.
9) 2-Hydroxy-5-methyl-cis,cis-muconic semialdehyde <=> 2-Hydroxy-5-methyl-cis,cis-muconate. 2-Hydroxy-5-methyl-cis,cis-muconic semialdehyde + NAD+ + H2O <=> 2-Hydroxy-5-methyl-cis,cis-muconate + NADH + H+ (R05353, EC 1.2.1.85). Catalysed by aminomuconate-semialdehyde/2-hydroxymuconate-6-semialdehyde dehydrogenase: JFN94_19120.
10) 2-Hydroxy-5-methyl-cis,cis-muconate <=> 2-Oxo-5-methyl-cis-muconate (R05389, EC 5.3.2.6). Catalysed by 4-oxalocrotonate tautomerase: JFN94_19145, JFN94_22030, JFN94_27285.
11) 2-Oxo-5-methyl-cis-muconate <=> 2-Hydroxy-cis-hex-2,4-dienoate. 2-Oxo-5-methyl-cis-muconate <=> 2-Hydroxy-cis-hex-2,4-dienoate + CO2 (R05374, EC 4.1.1.77). Catalysed by 2-oxo-3-hexenedioate decarboxylase: dmpH.
12) 2-Hydroxy-cis-hex-2,4-dienoate <=> 4-Hydroxy-2-oxohexanoic acid. 2-Hydroxy-cis-hex-2,4-dienoate + H2O <=> 4-Hydroxy-2-oxohexanoic acid (R05864, EC 4.2.1.132). Catalysed by 2-oxopent-4-enoate/cis-2-oxohex-4-enoate hydratase: dmpE.
13) 4-Hydroxy-2-oxohexanoic acid <=> Pyruvate + Propanal. Propanal + Pyruvate <=> 4-Hydroxy-2-oxohexanoic acid (R05298, EC 4.1.3.43). Catalysed by 4-hydroxy-2-oxovalerate/4-hydroxy-2-oxohexanoate aldolase: dmpG.
14) Propanal <=> Propanoyl-CoA. Propanal + NAD+ + CoA <=> Propanoyl-CoA + NADH + H+ (R09097, EC 1.2.1.87). Catalysed by acetaldehyde/propanal dehydrogenase: JFN94_19130, JFN94_25655.

Reductive pentose phosphate cycle (Calvin cycle) (module M00165, partly present)
1) CO2 + D-Ribulose 1,5-bisphosphate <=> 3-Phospho-D-glycerate. Reaction R00024.
2) 3-Phospho-D-glycerate <=> 3-Phospho-D-glyceroyl phosphate. Reaction R01512.
3) 3-Phospho-D-glyceroyl phosphate <=> D-Glyceraldehyde 3-phosphate. D-Glyceraldehyde 3-phosphate + Orthophosphate + NAD+ <=> 3-Phospho-D-glyceroyl phosphate + NADH + H+ (R01061, EC 1.2.1.12). Catalysed by glyceraldehyde 3-phosphate dehydrogenase (phosphorylating): gap (JFN94_02910).
4) D-Glyceraldehyde 3-phosphate <=> Glycerone phosphate. Reaction R01015.
5) D-Glyceraldehyde 3-phosphate + Glycerone phosphate <=> D-Fructose 1,6-bisphosphate. D-Fructose 1,6-bisphosphate <=> Glycerone phosphate + D-Glyceraldehyde 3-phosphate (R01068, EC 4.1.2.13). Catalysed by fructose-bisphosphate aldolase, class II: JFN94_13470.
6) D-Fructose 1,6-bisphosphate <=> D-Fructose 6-phosphate. D-Fructose 1,6-bisphosphate + H2O <=> D-Fructose 6-phosphate + Orthophosphate (R00762, EC 3.1.3.11). Catalysed by fructose-1,6-bisphosphatase I: JFN94_04885.
7) D-Fructose 6-phosphate + D-Glyceraldehyde 3-phosphate <=> D-Erythrose 4-phosphate + D-Xylulose 5-phosphate. Reaction R01067 (tkt), as in step 8 of module M00004.
8) D-Erythrose 4-phosphate + Glycerone phosphate <=> Sedoheptulose 1,7-bisphosphate. Sedoheptulose 1,7-bisphosphate <=> Glycerone phosphate + D-Erythrose 4-phosphate (R01829, EC 4.1.2.13). Catalysed by fructose-bisphosphate aldolase, class II: JFN94_13470.
9) From the product of step 7: D-Erythrose 4-phosphate + D-Fructose 6-phosphate <=> Sedoheptulose 7-phosphate + D-Glyceraldehyde 3-phosphate. Reaction R08575 (tal), as in step 7 of module M00004.
10) From the product of step 8: Sedoheptulose 1,7-bisphosphate <=> Sedoheptulose 7-phosphate. Reaction R01845.
11) Sedoheptulose 7-phosphate + D-Glyceraldehyde 3-phosphate <=> D-Ribose 5-phosphate + D-Xylulose 5-phosphate. Reaction R01641 (tkt), as in step 6 of module M00004.
12) D-Ribose 5-phosphate <=> D-Ribulose 5-phosphate. Reaction R01056 (rpiA), as in step 5 of module M00004.
13) From the product of step 11: D-Xylulose 5-phosphate <=> D-Ribulose 5-phosphate. Reaction R01529 (rpe), as in step 4 of module M00004.
14) D-Ribulose 5-phosphate <=> D-Ribulose 1,5-bisphosphate. Reaction R01523.

Reductive citrate cycle (Arnon-Buchanan cycle) (module M00173, partly present)
1) Acetyl-CoA <=> Pyruvate. Reaction R01196 or R10866.
2) Pyruvate <=> Phosphoenolpyruvate. ATP + Pyruvate + H2O <=> AMP + Phosphoenolpyruvate + Orthophosphate (R00199, EC 2.7.9.2). Catalysed by pyruvate, water dikinase: ppsA (JFN94_10090).
3) Phosphoenolpyruvate <=> Oxaloacetate. Orthophosphate + Oxaloacetate <=> H2O + Phosphoenolpyruvate + CO2 (R00345, EC 4.1.1.31). Catalysed by phosphoenolpyruvate carboxylase: ppc (JFN94_12475).
4) Oxaloacetate <=> (S)-Malate. Reaction R00342.
5) (S)-Malate <=> Fumarate. Reaction R01082 (fumC), as in step 7 of module M00982.
6) Fumarate <=> Succinate. Reaction R02164 (JFN94_22430, sdhC, sdhD), as in step 6 of module M00982.
7) Succinate <=> Succinyl-CoA. ATP + Succinate + CoA <=> ADP + Orthophosphate + Succinyl-CoA (R00405, EC 6.2.1.5). Catalysed by succinyl-CoA synthetase alpha subunit: sucD (JFN94_13570); succinyl-CoA synthetase beta subunit: sucC (JFN94_13575).
8) Succinyl-CoA <=> 2-Oxoglutarate. Reaction R01197.
9) 2-Oxoglutarate <=> Isocitrate. Isocitrate + NADP+ <=> 2-Oxoglutarate + CO2 + NADPH + H+ (R00267, EC 1.1.1.42). Catalysed by isocitrate dehydrogenase: JFN94_12975, icd (JFN94_12980).
10) Isocitrate <=> cis-Aconitate. Isocitrate <=> cis-Aconitate + H2O (R01900, EC 4.2.1.3). Catalysed by aconitate hydratase A / 2-methylisocitrate dehydratase: acnA.
11) cis-Aconitate <=> Citrate. Citrate <=> cis-Aconitate + H2O (R01325, EC 4.2.1.3). Catalysed by aconitate hydratase A / 2-methylisocitrate dehydratase: acnA.
12) Citrate <=> (3S)-Citryl-CoA. Reaction R01322.
13) (3S)-Citryl-CoA <=> Oxaloacetate + Acetyl-CoA. Reaction R00354.

Phenylacetate degradation, phenylaxetate => acetyl-CoA/succinyl-CoA (module M00878, partly present)
1) Phenylacetic acid <=> Phenylacetyl-CoA. ATP + Phenylacetic acid + CoA <=> AMP + Diphosphate + Phenylacetyl-CoA (R02539, EC 6.2.1.30). Catalysed by phenylacetate-CoA ligase: JFN94_27890.
2) Phenylacetyl-CoA <=> 2-(1,2-Epoxy-1,2-dihydrophenyl)acetyl-CoA. Phenylacetyl-CoA + Oxygen + NADPH + H+ <=> 2-(1,2-Epoxy-1,2-dihydrophenyl)acetyl-CoA + H2O + NADP+ (R09838, EC 1.14.13.149). Catalysed by ring-1,2-phenylacetyl-CoA epoxidase subunit PaaA: paaA (JFN94_01225); ring-1,2-phenylacetyl-CoA epoxidase subunit PaaB: paaB (JFN94_01220); ring-1,2-phenylacetyl-CoA epoxidase subunit PaaC: paaC (JFN94_01215); ring-1,2-phenylacetyl-CoA epoxidase subunit PaaD: paaJ (JFN94_01210); ring-1,2-phenylacetyl-CoA epoxidase subunit PaaE: paaK (JFN94_01205).
3) 2-(1,2-Epoxy-1,2-dihydrophenyl)acetyl-CoA <=> 2-Oxepin-2(3H)-ylideneacetyl-CoA. Reaction R09837.
4) 2-Oxepin-2(3H)-ylideneacetyl-CoA <=> 3-Oxo-5,6-dehydrosuberyl-CoA semialdehyde. Reaction R09836.
5) 3-Oxo-5,6-dehydrosuberyl-CoA semialdehyde <=> 3-Oxo-5,6-dehydrosuberyl-CoA. Reaction R09820.
6) 3-Oxo-5,6-dehydrosuberyl-CoA <=> 5-Carboxy-2-pentenoyl-CoA. Reaction R09839.
7) 5-Carboxy-2-pentenoyl-CoA <=> (3S)-3-Hydroxyadipyl-CoA. 5-Carboxy-2-pentenoyl-CoA + H2O <=> (3S)-3-Hydroxyadipyl-CoA (R06942, EC 4.2.1.17). Catalysed by enoyl-CoA hydratase: JFN94_02415.
8) (3S)-3-Hydroxyadipyl-CoA <=> 3-Oxoadipyl-CoA. (3S)-3-Hydroxyadipyl-CoA + NAD+ <=> 3-Oxoadipyl-CoA + NADH + H+ (R06941, EC 1.1.1.157). Catalysed by 3-hydroxybutyryl-CoA dehydrogenase: JFN94_26545.
9) 3-Oxoadipyl-CoA <=> Succinyl-CoA. Succinyl-CoA + Acetyl-CoA <=> CoA + 3-Oxoadipyl-CoA (R00829, EC 2.3.1.16, 2.3.1.174). Catalysed by acetyl-CoA acyltransferase: JFN94_13945; 3-oxoadipyl-CoA thiolase: pcaF (JFN94_02405), pcaF (JFN94_17175).

Semi-phosphorylative Entner-Doudoroff pathway, gluconate => glycerate-3P (module M00308, partly present)
1) D-Gluconic acid <=> 2-Dehydro-3-deoxy-D-gluconate. Reaction R01538.
2) 2-Dehydro-3-deoxy-D-gluconate <=> 2-Dehydro-3-deoxy-6-phospho-D-gluconate. ATP + 2-Dehydro-3-deoxy-D-gluconate <=> ADP + 2-Dehydro-3-deoxy-6-phospho-D-gluconate (R01541, EC 2.7.1.45). Catalysed by 2-dehydro-3-deoxygluconokinase: JFN94_08785.
3) 2-Dehydro-3-deoxy-6-phospho-D-gluconate <=> D-Glyceraldehyde 3-phosphate + Pyruvate (R05605, EC 4.1.2.14). Catalysed by 2-dehydro-3-deoxyphosphogluconate aldolase / (4S)-4-hydroxy-2-oxoglutarate aldolase: eda (JFN94_03030).
4) D-Glyceraldehyde 3-phosphate <=> 3-Phospho-D-glyceroyl phosphate. Reaction R01061 (gap), as in step 3 of module M00165.
5) 3-Phospho-D-glyceroyl phosphate <=> 3-Phospho-D-glycerate. Reaction R01512.

Further reactions
* Acetyl-CoA <=> Malonyl-CoA. ATP + Acetyl-CoA + HCO3- <=> ADP + Orthophosphate + Malonyl-CoA (R00742, EC 6.4.1.2). Catalysed by acetyl-CoA carboxylase, biotin carboxylase subunit: accC (JFN94_02745).
* 3-Hydroxypropionyl-CoA <=> Propenoyl-CoA. 3-Hydroxypropionyl-CoA <=> Propenoyl-CoA + H2O (R03045, EC 4.2.1.17). Catalysed by enoyl-CoA hydratase: JFN94_02415.
* Crotonoyl-CoA <=> (S)-3-Hydroxybutanoyl-CoA. (S)-3-Hydroxybutanoyl-CoA <=> Crotonoyl-CoA + H2O (R03026, EC 4.2.1.17). Catalysed by enoyl-CoA hydratase: JFN94_02415.
* Acetoacetyl-CoA <=> Acetyl-CoA. 2 Acetyl-CoA <=> CoA + Acetoacetyl-CoA (R00238, EC 2.3.1.16, 2.3.1.9). Catalysed by acetyl-CoA C-acetyltransferase: JFN94_09000, JFN94_09580, JFN94_14230, JFN94_25750, JFN94_25780; acetyl-CoA acyltransferase: JFN94_13945.
* Acetoacetyl-CoA <=> (R)-3-Hydroxybutanoyl-CoA. (R)-3-Hydroxybutanoyl-CoA + NADP+ <=> Acetoacetyl-CoA + NADPH + H+ (R01977, EC 1.1.1.36). Catalysed by acetoacetyl-CoA reductase: JFN94_08995.
* Oxaloacetate + Acetyl-CoA <=> Citrate. Citrate + CoA <=> Acetyl-CoA + H2O + Oxaloacetate (R00351, EC 2.3.3.1, 2.3.3.5). Catalysed by citrate synthase: JFN94_13025; 2-methylcitrate synthase: prpC.
* Isocitrate <=> Oxalosuccinate. Isocitrate + NADP+ <=> Oxalosuccinate + NADPH + H+ (R01899, EC 1.1.1.42). Catalysed by isocitrate dehydrogenase: JFN94_12975, icd.
* Oxalosuccinate <=> 2-Oxoglutarate. Oxalosuccinate <=> 2-Oxoglutarate + CO2 (R00268, EC 1.1.1.42). Catalysed by isocitrate dehydrogenase: JFN94_12975, icd.
* 2-Oxoglutarate <=> L-Glutamate. L-Glutamate + NADP+ + H2O <=> 2-Oxoglutarate + Ammonia + NADPH + H+ (R00248, EC 1.4.1.13). Catalysed by glutamate synthase (NADPH) large chain: JFN94_01640.
* 5-Oxopentanoate <=> Glutarate. 5-Oxopentanoate + NAD+ + H2O <=> Glutarate + NADH + H+ (R02401, EC 1.2.1.20). Catalysed by succinate-semialdehyde dehydrogenase / glutarate-semialdehyde dehydrogenase: gabD (JFN94_17150), JFN94_19610, JFN94_24710.
* Glutarate <=> Glutaryl-CoA. Glutarate + Succinyl-CoA <=> Glutaryl-CoA + Succinate (R13035, EC 2.8.3.-). Catalysed by glutaryl-CoA transferase: JFN94_07180.
* Glutaryl-CoA <=> Crotonoyl-CoA. Glutaryl-CoA + Electron-transferring flavoprotein <=> Crotonoyl-CoA + Reduced electron-transferring flavoprotein + CO2 (R02488, EC 1.3.8.6). Catalysed by glutaryl-CoA dehydrogenase: JFN94_03830, JFN94_18835.
* L-Lysine <=> D-Lysine (R00460, EC 5.1.1.10). Catalysed by amino-acid racemase: JFN94_10895.
* D-Lysine <=> 6-Amino-2-oxohexanoate (R13034). Catalysed by D-lysine oxidase: JFN94_04030, JFN94_29230.
* Delta1-Piperideine-2-carboxylate <=> L-Pipecolate. L-Pipecolate + NADP+ <=> Delta1-Piperideine-2-carboxylate + NADPH + H+ (R02203, EC 1.5.1.1, 1.5.1.21). Catalysed by delta1-piperideine-2-carboxylate reductase: JFN94_23510; 1-piperideine-2-carboxylate/1-pyrroline-2-carboxylate reductase [NAD(P)H]: JFN94_24455.
* L-2-Aminoadipate 6-semialdehyde <=> L-2-Aminoadipate (R13037). Catalysed by L-aminoadipate-semialdehyde dehydrogenase: JFN94_16655.
* D-Glycerate <=> 2-Phospho-D-glycerate. D-Glycerate + ATP <=> 2-Phospho-D-glycerate + ADP (R08572, EC 2.7.1.165). Catalysed by glycerate 2-kinase: JFN94_09695.
* 2-Phospho-D-glycerate <=> Phosphoenolpyruvate. 2-Phospho-D-glycerate <=> Phosphoenolpyruvate + H2O (R00658, EC 4.2.1.11). Catalysed by enolase 1/2/3: eno (JFN94_10715).
* Biphenyl <=> cis-2,3-Dihydro-2,3-dihydroxybiphenyl. Biphenyl + Oxygen + NADH + H+ <=> cis-2,3-Dihydro-2,3-dihydroxybiphenyl + NAD+ (R05263, EC 1.14.12.18). Catalysed by biphenyl 2,3-dioxygenase ferredoxin reductase component: JFN94_18375.
* Biphenyl <=> cis-2,3-Dihydro-2,3-dihydroxybiphenyl. Biphenyl + Oxygen + NADPH + H+ <=> cis-2,3-Dihydro-2,3-dihydroxybiphenyl + NADP+ (R05264, EC 1.14.12.18). Catalysed by biphenyl 2,3-dioxygenase ferredoxin reductase component: JFN94_18375.
* 4-Chlorobiphenyl <=> cis-2,3-Dihydro-2,3-dihydroxy-4'-chlorobiphenyl. 4-Chlorobiphenyl + Oxygen + NADH + H+ <=> cis-2,3-Dihydro-2,3-dihydroxy-4'-chlorobiphenyl + NAD+ (R05261, EC 1.14.12.18). Catalysed by biphenyl 2,3-dioxygenase ferredoxin reductase component: JFN94_18375.
* 4-Chlorobiphenyl <=> cis-2,3-Dihydro-2,3-dihydroxy-4'-chlorobiphenyl. 4-Chlorobiphenyl + Oxygen + NADPH + H+ <=> cis-2,3-Dihydro-2,3-dihydroxy-4'-chlorobiphenyl + NADP+ (R05262, EC 1.14.12.18). Catalysed by biphenyl 2,3-dioxygenase ferredoxin reductase component: JFN94_18375.
* 10-Formyltetrahydrofolate <=> 5,10-Methenyltetrahydrofolate. 5,10-Methenyltetrahydrofolate + H2O <=> 10-Formyltetrahydrofolate + H+ (R01655, EC 3.5.4.9). Catalysed by methylenetetrahydrofolate dehydrogenase (NADP+) / methenyltetrahydrofolate cyclohydrolase: folD (JFN94_10880).
* 5,10-Methenyltetrahydrofolate <=> 5,10-Methylenetetrahydrofolate. 5,10-Methylenetetrahydrofolate + NADP+ <=> 5,10-Methenyltetrahydrofolate + NADPH (R01220, EC 1.5.1.5). Catalysed by methylenetetrahydrofolate dehydrogenase (NADP+) / methenyltetrahydrofolate cyclohydrolase: folD.
* 5,10-Methylenetetrahydrofolate <=> 5-Methyltetrahydrofolate. 5-Methyltetrahydrofolate + NAD+ <=> 5,10-Methylenetetrahydrofolate + NADH + H+ (R07168, EC 1.5.1.54). Catalysed by methylenetetrahydrofolate reductase (NADH): metF (JFN94_00930).
* D-Galactonate <=> 2-Dehydro-3-deoxy-D-galactonate. D-Galactonate <=> 2-Dehydro-3-deoxy-D-galactonate + H2O (R03033, EC 4.2.1.6). Catalysed by galactonate dehydratase: JFN94_19570.
* 4-Phospho-L-aspartate <=> L-Aspartate 4-semialdehyde. L-Aspartate 4-semialdehyde + Orthophosphate + NADP+ <=> 4-Phospho-L-aspartate + NADPH + H+ (R02291, EC 1.2.1.11). Catalysed by aspartate-semialdehyde dehydrogenase: asd (JFN94_22515).
* N(gamma)-Acetyldiaminobutyrate <=> Ectoine. N(gamma)-Acetyldiaminobutyrate <=> H2O + Ectoine (R06979, EC 4.2.1.108). Catalysed by L-ectoine synthase: JFN94_26825.
* 3-Oxopropanoate <=> Acetyl-CoA. 3-Oxopropanoate + CoA + NAD+ <=> Acetyl-CoA + CO2 + NADH + H+ (R00705, EC 1.2.1.18, 1.2.1.27). Catalysed by malonate-semialdehyde dehydrogenase (acetylating) / methylmalonate-semialdehyde dehydrogenase: JFN94_22995, JFN94_24280.
* 3-Oxopropanoate <=> Acetyl-CoA. 3-Oxopropanoate + CoA + NADP+ <=> Acetyl-CoA + CO2 + NADPH + H+ (R00706, EC 1.2.1.18). Catalysed by malonate-semialdehyde dehydrogenase (acetylating) / methylmalonate-semialdehyde dehydrogenase: JFN94_22995, JFN94_24280.
* (S)-Malate <=> Pyruvate + CO2. (S)-Malate + NADP+ <=> Pyruvate + CO2 + NADPH + H+ (R00216, EC 1.1.1.40). Catalysed by malate dehydrogenase (oxaloacetate-decarboxylating)(NADP+): JFN94_02875.
* Nitrite <=> Ammonia. Ammonia + 3 NAD+ + 2 H2O <=> Nitrite + 3 NADH + 3 H+ (R00787, EC 1.7.1.15). Catalysed by nitrite reductase (NADH) large subunit: nirB (JFN94_26395); nitrite reductase (NADH) small subunit: nirD (JFN94_26390).
* Anthranilate <=> Catechol. Anthranilate + Oxygen + NADH + H+ <=> Catechol + Ammonia + CO2 + NAD+ (R00823, EC 1.14.12.1). Catalysed by anthranilate 1,2-dioxygenase ferredoxin reductase component: JFN94_21575.
* Anthranilate <=> Catechol. Anthranilate + Oxygen + NADPH + H+ <=> Catechol + Ammonia + CO2 + NADP+ (R00825, EC 1.14.12.1). Catalysed by anthranilate 1,2-dioxygenase ferredoxin reductase component: JFN94_21575.
* Acetaldehyde <=> Acetate. Acetaldehyde + NAD+ + H2O <=> Acetate + NADH + H+ (R00710, EC 1.2.1.3). Catalysed by aldehyde dehydrogenase (NAD+): JFN94_08895, JFN94_12445, JFN94_19945, JFN94_28570.
* Acetaldehyde <=> Acetate. Acetaldehyde + NADP+ + H2O <=> Acetate + NADPH + H+ (R00711, EC 1.2.1.-). Catalysed by aldehyde dehydrogenase: JFN94_00660.
* Glycolaldehyde <=> Glycolate. Glycolaldehyde + NAD+ + H2O <=> Glycolate + NADH + H+ (R01333, EC 1.2.1.21). Catalysed by lactaldehyde dehydrogenase / glycolaldehyde dehydrogenase: aldA (JFN94_19580).
